Campylobacter jejuni subsp. jejuni CF93-6 (ModelSEED/ProjectNotebooks): Pyruvate metabolism
Organism: Campylobacter jejuni subsp. jejuni
3 reactions and 4 genes.
The model file names no subsystems; reactions are grouped by the subsystem or pathway that their identifiers have in BiGG, VMH, KEGG or MetaCyc, so a group may be only a fragment of its pathway.

reaction | equation | compartment | EC | gene rule | PMID
rxn00935: (S)-Malate:(acceptor) oxidoreductase | L-Malate + FAD <-> Oxaloacetate + FADH2 | cytosol | 1.1.5.4 | peg_696 | -
rxn00161: (S)-Malate:NADP+ oxidoreductase(oxaloacetate-decarboxylating) | NADP + L-Malate -> Pyruvate + CO2 + NADPH | cytosol | 1.1.1.40 | peg_490 | -
rxn01053: (S)-lactaldehyde:NAD+ oxidoreductase | NAD + H2O + L-Lactaldehyde <-> NADH + 2 H+ + L-Lactate | cytosol | 1.2.1.-, 1.2.1.21, 1.2.1.22 | peg_793 and peg_794 | -

Genes: peg_696, peg_490, peg_793, peg_794